Pentose and glucuronate interconversions in Brevibacterium senegalense
Subsystem of 1033736.3 (emmamglass/ProbioticsAndWomensHealth), a genome-scale metabolic model of Brevibacterium senegalense. It holds 6 reactions and 12 genes.
The model file names no subsystems; reactions are grouped by the subsystem or pathway that their identifiers have in BiGG, VMH, KEGG or MetaCyc, so a group may be only a fragment of its pathway.
The model names genes by KEGG entries, such as bly:A2T55_03695. These are probably homologs, not this organism's own genes.

1. 2,5-dioxopentanoate:NADP+ 5-oxidoreductase, EC 1.2.1.26, 1.2.1.3
   2,5-Dioxopentanoate + H2O + NADP <-> NADPH + 2-Oxoglutarate + 2 H+  (cytosol)
   Genes: bly:A2T55_03695 or saln:SALB1_2580 or bly:A2T55_14780 or amd:AMED_7134

2. 2-Dehydro-3-deoxy-D-gluconate:NAD+ 5-oxidoreductase, EC 1.1.1.125, 1.1.1.127
   2-keto-3-deoxygluconate + NAD <-> 2,5-Diketo-3-deoxy-D-gluconate + NADH + H+  (cytosol)
   Genes: pir:VN12_17495 or abac:LuPra_01811 or nca:Noca_4198 or bri:FDF13_06550

3. Xylulokinase, EC 2.7.1.17
   D-Lyxulose + ATP <-> ADP + H+ + D-Xylulose5-phosphate  (cytosol)
   Genes: blut:EW640_09175

4. Ribitol:NAD+ 2-oxidoreductase, EC 1.1.1.56
   Ribitol + NAD <-> alpha-D-Ribulose + NADH + H+  (cytosol)
   Genes: maqu:Maq22A_c21550

5. GALU, EC 2.7.7.9
   UTP + Glucose-1-phosphate <-> PPi + UDP-glucose  (cytosol)
   Genes: bri:FDF13_06400

6. D-Altronate:NAD+ 3-oxidoreductase, EC 1.1.1.58
   D-Altronate + NAD <-> D-Tagaturonate + NADH + H+  (cytosol)
   Genes: sbu:SpiBuddy_3010

Genes: bly:A2T55_03695, saln:SALB1_2580, bly:A2T55_14780, amd:AMED_7134, pir:VN12_17495, abac:LuPra_01811, nca:Noca_4198, bri:FDF13_06550, blut:EW640_09175, maqu:Maq22A_c21550, bri:FDF13_06400, sbu:SpiBuddy_3010